One subsystem of AGORA2 Enterococcus faecalis D32, a genome-scale metabolic model of Enterococcus faecalis D32, version 2.01: 5 reactions and 9 genes.

reaction | equation | compartment | EC | gene rule | PMID
CMP-N-acetylneuraminate:alpha-N-acetylneuraminyl-2,3-beta-D-galactoside alpha-2,8-N-acetylneuraminyltransferase | CMP-N-acetyl-beta-neuraminate(2-) + alpha-N-acetylneuraminosyl-(2->3)-beta-D-galactosyl-(1->4)-beta-D-glucosylceramide(1-) ⇌ CMP + GD3 + proton | cytosol | - | EFD32_RS04180 | -
CMP-N-acetylneuraminate:alpha-N-acetylneuraminyl-2,3-beta-D-galactoside alpha-2,8-N-acetylneuraminyltransferase | alpha-N-Acetylneuraminyl-2,3-beta-D-galactosyl-R + CMP-N-acetyl-beta-neuraminate(2-) ⇌ alpha-N-Acetylneuraminyl-2,8-alpha-N-acetylneuraminyl-2,3-beta-D- galactosyl-R + CMP + proton | cytosol | - | EFD32_RS04180 | -
Acylneuraminyl hydrolase | N-acetylneuraminate + GT1b ⇌ GQ1 + Water | cytosol | - | EFD32_RS04370 or WP_002391620.1 or EFD32_RS05520 or EFD32_RS07045 or EFD32_RS05495 | -
Acylneuraminyl hydrolase | N-acetylneuraminate + D-galactosyl-N-acylsphingosine + proton ⇌ N-Acetylneuraminyl-Galactosylceramide + Water | cytosol | - | EFD32_RS04370 or WP_002391620.1 or EFD32_RS07045 or EFD32_RS05495 or EFD32_RS05520 | -
D-Galactosyl-N-acetyl-D-galactosaminyl-(N-acetylneuraminyl)-D- galactosyl-D-glucosylceramide galactohydrolase | ganglioside GM1 + Water ⇌ N-Acetyl-D-galactosaminyl-1,4-beta-N-acetylneuraminyl-2,3-alpha-D- galactosyl-1,4-beta-D-glucosylceramide + D-Galactose | cytosol | - | EFD32_RS08005 or WP_002371930.1 or WP_041161667.1 | -

Genes: EFD32_RS04180, EFD32_RS04370, WP_002391620.1, EFD32_RS05520, EFD32_RS07045, EFD32_RS05495, EFD32_RS08005, WP_002371930.1, WP_041161667.1

Subsystem: N-glycan degradation